ROS detoxification in Staphylococcus aureus subsp aureus 21318
Subsystem of AGORA2 Staphylococcus aureus subsp aureus 21318, a genome-scale metabolic model of Staphylococcus aureus subsp aureus 21318, version 2.01. It holds 3 reactions and 8 genes.

- 2 proton + 2 superoxide -> Hydrogen peroxide + O2 in the cytosol. Superoxide Dismutase (EC 1.15.1.1), encoded by (SA21318_1498 or SA21318_1674) or (SA21318_1498 or SA21318_1674).
- Hydrogen peroxide + Reduced thioredoxin -> 2 Water + Oxidized thioredoxin in the cytosol. hydrogen peroxide reductase (thioredoxin) (EC 1.11.1.7), encoded by SA21318_2488 or SA21318_1804 or SA21318_1810 or SA21318_0597 or SA21318_1034.
- 2 Hydrogen peroxide -> 2 Water + O2 in the cytosol. Hydrogen-Peroxide:Hydrogen-Peroxide Oxidoreductase Ec:1.11.1.6, encoded by SA21318_2345.